Phenylalanine Tyrosine Tryptophan Metabolism in Mycobacterium tuberculosis H37Rv
Subsystem of iNJ661m_SBML_xml (wbryant/incognito), a genome-scale metabolic model of Mycobacterium tuberculosis H37Rv. It holds 19 reactions and 18 genes.

reaction | equation | compartment | EC | gene rule | PMID
DDPA: 3 deoxy D arabino heptulosonate 7 phosphate synthetase | D-Erythrose-4-phosphate + H2O + Phosphoenolpyruvate => 2-Dehydro-3-deoxy-D-arabino-heptonate-7-phosphate + Phosphate | cytoplasm | 2.5.1.54 | aroG | -
DHQS: 3 dehydroquinate synthase | 2-Dehydro-3-deoxy-D-arabino-heptonate-7-phosphate => 3-Dehydroquinate + Phosphate | cytoplasm | 4.2.3.4 | aroB | -
DHQD: 3 dehydroquinate dehydratase | 3-Dehydroquinate <=> 3-Dehydroshikimate + H2O | cytoplasm | - | aroD | -
SHK3Dr: shikimate dehydrogenase | 3-Dehydroshikimate + H + Nicotinamide-adenine-dinucleotide-phosphate-reduced <=> Nicotinamide-adenine-dinucleotide-phosphate + Shikimate | cytoplasm | 1.1.1.25, 1.1.1.282 | aroE | -
SHKK: shikimate kinase | ATP + Shikimate => ADP + H + Shikimate-5-phosphate | cytoplasm | 2.7.1.71 | aroK | -
PSCVT: 3 phosphoshikimate 1 carboxyvinyltransferase | Phosphoenolpyruvate + Shikimate-5-phosphate <=> 5-O-1-Carboxyvinyl-3-phosphoshikimate + Phosphate | cytoplasm | 2.5.1.19 | aroA | -
CHORS: chorismate synthase | 5-O-1-Carboxyvinyl-3-phosphoshikimate => chorismate + Phosphate | cytoplasm | 4.2.3.5 | aroF | -
ANS: anthranilate synthase | chorismate + L-Glutamine => Anthranilate + L-Glutamate + H + Pyruvate | cytoplasm | 4.1.3.27 | trpE or Rv2859c | -
ANPRT: anthranilate phosphoribosyltransferase | Anthranilate + 5-Phospho-alpha-D-ribose-1-diphosphate => Diphosphate + N-5-Phospho-D-ribosyl-anthranilate | cytoplasm | 2.4.2.18 | trpD | -
CHORM: chorismate mutase | chorismate => Prephenate | cytoplasm | 5.4.99.5 | Rv1885c | -
PPND: prephenate dehydrogenase | Nicotinamide-adenine-dinucleotide + Prephenate => 3-4-Hydroxyphenyl-pyruvate + CO2 + Nicotinamide-adenine-dinucleotide-reduced | cytoplasm | 1.3.1.12 | tyrA | -
PPNDH: prephenate dehydratase | H + Prephenate => CO2 + H2O + Phenylpyruvate | cytoplasm | 4.2.1.51, 4.2.1.91 | pheA | -
IGPS: indole 3 glycerol phosphate synthase | 1-2-Carboxyphenylamino-1-deoxy-D-ribulose-5-phosphate + H => C-3-Indolyl-glycerol-3-phosphate + CO2 + H2O | cytoplasm | 4.1.1.48 | trpC | -
TRPS1: tryptophan synthase indoleglycerol phosphate | C-3-Indolyl-glycerol-3-phosphate + L-Serine => Glyceraldehyde-3-phosphate + H2O + L-Tryptophan | cytoplasm | 4.2.1.20 | trpB and trpA | -
TRPS3: tryptophan synthase indoleglycerol phosphate | C-3-Indolyl-glycerol-3-phosphate => Glyceraldehyde-3-phosphate + Indole | cytoplasm | 4.1.2.8, 4.2.1.20 | trpB and trpA | -
TRPS2: tryptophan synthase indole | Indole + L-Serine => H2O + L-Tryptophan | cytoplasm | 4.2.1.122, 4.2.1.20 | trpB and trpA | -
PHYCBOXL: L Phenylalanine carboxy lyase | H + L-Phenylalanine => CO2 + Phenethylamine | cytoplasm | 4.1.1.28, 4.1.1.53 | Rv2531c | -
PEAMNO: Phenethylamine oxidase | H2O + O2 + Phenethylamine => Hydrogen-peroxide + Ammonium + Phenylacetaldehyde | cytoplasm | 1.4.3.21, 1.4.3.22, 1.4.3.4 | - | -
ALDD19x: aldehyde dehydrogenase phenylacetaldehyde NAD | H2O + Nicotinamide-adenine-dinucleotide + Phenylacetaldehyde => 2 H + Nicotinamide-adenine-dinucleotide-reduced + Phenylacetic-acid | cytoplasm | - | aldC | -

Genes: aldC, trpD, trpE, Rv2859c, Rv1885c, aroF, aroG, aroD, aroB, trpC, Rv2531c, tyrA, pheA, aroA, aroE, aroK, trpB, trpA